Sulfur metabolism in Lactobacillus casei (strain BL23)
Subsystem of Path2Models BMID000000140353, a genome-scale metabolic model of Lactobacillus casei (strain BL23). It holds 3 reactions and 3 genes.
The model assigns no subsystems; reactions are grouped by the KEGG pathway of their KEGG reaction, so a group may be only a fragment of its pathway. Arrows are two-way because the pipeline did not curate directions.

- acetate + L-cysteine zwitterion ⇌ O-acetyl-L-serine zwitterion + hydrogen sulfide in the intracellular. O3-acetyl-L-serine:hydrogen-sulfide 2-amino-2-carboxyethyltransferase (EC 2.5.1.47, 2.5.1.49, 2.5.1.65, 4.2.99.8), encoded by LCABL_05450 or MetaCyc_GCHL_532_MONOMER.
- CoA + O-acetyl-L-serine zwitterion ⇌ acetyl-CoA(4-) + L-serine in the intracellular. acetyl-CoA:L-serine O-acetyltransferase (EC 2.3.1.30), no gene assigned.
- CoA + O-succinyl-L-homoserinate(1-) ⇌ L-homoserine zwitterion + succinyl-CoA(5-) in the intracellular. Succinyl-CoA:L-homoserine O-succinyltransferase (EC 2.3.1.46), encoded by LCABL_05440.